One subsystem of Rickettsia_prowazekii_str._Madrid_E_SEED_model (dengxiao01/model_contorl), a genome-scale metabolic model of Rickettsia prowazekii str. Madrid E: 3 reactions and 1 gene.
The model file names no subsystems; reactions are grouped by the subsystem or pathway that their identifiers have in BiGG, VMH, KEGG or MetaCyc, so a group may be only a fragment of its pathway.

reaction | equation | compartment | EC | gene rule | PMID
mnxr102180c3 | (2S)-2-isopropyl-3-oxosuccinate + H(+) → CO2 + 4-methyl-2-oxopentanoate | cytoplasm | 1.1.1.85 | none (spontaneous) | -
mnxr188585c3 | NADH + 3-methylbutanoyl-CoA + CO2 ⇌ 4-methyl-2-oxopentanoate + CoA + NAD(+) | cytoplasm | 1.2.1.25, 1.2.4.4, 1.8.1.4, 2.3.1.168 | - | -
mnxr190496c3 | acetyl-CoA + propanoyl-CoA ⇌ 2-methyl-3-oxobutanoyl-CoA + CoA | cytoplasm | 2.3.1.16, 2.3.1.9 | peg.693 | -

Subsystem: Valine, leucine, and isoleucine metabolism